Cardiolipin Biosynthesis CL(12:0/15:1(9Z)/16:1(11Z)/25:0) (PW007091)

Organism: Saccharomyces cerevisiae S288C
Source: YMDB

Reactions of these enzymes among the pathway's metabolites:
1. PA(12:0/15:1(9Z)) + Hydrogen Ion + Cytidine triphosphate => Pyrophosphate + CDP-DG(12:0/15:1(9Z)); enzyme: Phosphatidate cytidylyltransferase (CDS1), Phosphatidate cytidylyltransferase, mitochondrial (TAM41)
2. CDP-DG(12:0/15:1(9Z)) + Glycerol 3-phosphate => PGP(16:0/16:0) + Hydrogen Ion + Cytidine monophosphate; enzyme: CDP-diacylglycerol--glycerol-3-phosphate 3-phosphatidyltransferase (PGS1)
3. PGP(16:0/16:0) + water => phosphate + PG(16:0/16:0); enzyme: Phosphatidylglycerophosphatase GEP4, mitochondrial (GEP4)
4. PG(16:0/16:0) + CDP-DG(16:1(11Z)/25:0) => Cytidine monophosphate + Hydrogen Ion + CL(12:0/15:1(9Z)/16:1(11Z)/25:0); enzyme: Cardiolipin synthase (CRD1)
5. CL(12:0/15:1(9Z)/16:1(11Z)/25:0) => 1-MLCL(0:0/16:0/16:0/16:0); enzyme: Cld1p (N1P9W4)
6. 2-MLCL(16:0/16:0/16:0/0:0) => CL(12:0/15:1(9Z)/16:1(11Z)/25:0); enzyme: Taz1p (N1NWI7)

Proteins:
Probable 1-acyl-sn-glycerol-3-phosphate acyltransferase (SLC1, YDL052C, P33333); Glycerol-3-phosphate O-acyltransferase 1 (GPT1, YBL011W, P32784); Glycerol-3-phosphate O-acyltransferase 2 (GPT2, YKR067W, P36148); Lysophospholipid acyltransferase (ALE1, YOR175C, Q08548); CDP-diacylglycerol--glycerol-3-phosphate 3-phosphatidyltransferase (PGS1, YCL004W, P25578); Phosphatidate cytidylyltransferase (CDS1, YBR029C, P38221); Cardiolipin synthase (CRD1, YDL142C, Q07560); Lipase 5 (TGL5, YOR081C, Q12043); Lipase 4 (TGL4, YKR089C, P36165); Phosphatidylglycerophosphatase GEP4, mitochondrial (GEP4, YHR100C, P38812); Taz1p (N1NWI7); Cld1p (N1P9W4); Mitochondrial distribution and morphology protein 35 (MDM35, YKL053C-A, O60200); Mitochondrial distribution and morphology protein 10 (MDM10, YAL010C, P18409); Maintenance of mitochondrial morphology protein 1 (MMM1, YLL006W, P41800); Mitochondrial distribution and morphology protein 34 (MDM34, YGL219C, P53083); Phosphatidate cytidylyltransferase, mitochondrial (TAM41, YGR046W, P53230); Protein UPS1, mitochondrial (UPS1, YLR193C, Q05776); Lysophosphatidic acid:oleoyl-CoA acyltransferase 1 (LOA1, YPR139C, Q06508); Mitochondrial distribution and morphology protein 12 (MDM12, YOL009C, Q92328)

Metabolites:
Coenzyme A; Glycerol 3-phosphate; Pyrophosphate; LPA(16:0/0:0); Cytidine triphosphate; Palmityl-CoA; Dihydroxyacetone phosphate; Cytidine monophosphate; NADPH; NADP; hexadec-2-enoyl-CoA; palmitoyl-CoA; hydron; water; phosphate; PA(16:0/16:1(9Z)); CL(12:0/15:1(9Z)/16:1(11Z)/25:0); 1-MLCL(0:0/16:0/16:0/16:0); 2-MLCL(16:0/16:0/16:0/0:0); CDP-DG(12:0/15:1(9Z)); CDP-DG(16:1(11Z)/25:0); PA(12:0/15:1(9Z)); PGP(16:0/16:0); PG(16:0/16:0); Glycerone phosphate